1120926.3 (emmamglass/ProbioticsAndWomensHealth): Biotin metabolism
Organism: Acinetobacter gerneri DSM 14967 = CIP 107464 = MTCC 9824
7 reactions and 11 genes.
The model file names no subsystems; reactions are grouped by the subsystem or pathway that their identifiers have in BiGG, VMH, KEGG or MetaCyc, so a group may be only a fragment of its pathway.
The model names genes by KEGG entries, such as gsu:GSU2628. These are probably homologs, not this organism's own genes.

1. Pimelyl-[Acyl-Carrier Protein] Methyl Ester Hydrolase (rxn16573_c), EC 3.1.1.85
   O-[S-(6-methoxycarbonylhexanoyl)pantetheine-4'-phosphoryl]-L-serine(1-) residue + H2O ⇌ 7-Hydroxy-7-oxoheptanoyl-[acyl-carrier protein] + Methanol  (cytosol)
   Genes: gsu:GSU2628 or achi:CDG60_04910 or fad:CDH04_04940

2. S-Adenosyl-L-Methionine:Malonyl-Coa O-Methyltransferase (rxn16385_c), EC 2.1.1.197
   S-Adenosyl-L-methionine + Malonyl-CoA ⇌ Malonyl-CoA methyl ester + S-Adenosyl-homocysteine  (cytosol)
   Genes: atn:FM020_12495 or tci:A7K98_06405 or awd:AWOD_II_0836

3. Biotin:CoA ligase (AMP-forming) (rxn00792_c), EC 6.2.1.11, 6.3.4.10, 6.3.4.11
   BIOT + ATP → Biotinyl-5-AMP + PPi  (cytosol)
   Genes: agu:AS4_37020

4. Biotinyl-5'-AMP:apo-[carboxylase] ligase (AMP-forming) (rxn06864_c), EC 6.3.4.10, 6.3.4.11, 6.3.4.15
   Apo-[carboxylase] + Biotinyl-5-AMP ⇌ AMP + 2 H+ + Holo-[carboxylase]  (cytosol)
   Genes: agu:AS4_37020

5. 6-Carboxyhexanoyl-Coa:L-Alanine C-Carboxyhexanoyltransferase (Decarboxylating) (rxn02297_c), EC 2.3.1.47
   Pimeloyl-CoA + L-Alanine + H+ ⇌ 8-Amino-7-oxononanoate + CoA + CO2  (cytosol)
   Genes: atn:FM020_12500

6. 7,8-diaminonanoate transaminase (rxn27779_c), EC 2.6.1.62
   8-Amino-7-oxononanoate + S-Adenosyl-L-methionine ⇌ S-Adenosyl-4-methylthio-2-oxobutanoate + 7-8-Diaminononanoate  (cytosol)
   Genes: atn:FM020_12505

7. 7,8-Diaminononanoate:carbon-dioxide cyclo-ligase (rxn27785_c), EC 6.3.3.3
   7-8-Diaminononanoate + ATP + CO2 → Dethiobiotin + ADP + Phosphate + 3 H+  (cytosol)
   Genes: aber:BSR55_18115 or sgl:SG1466